Organism: Bos taurus
Category: Metabolite Pathway / Metabolic
Propagated by homology from SMP0022870

Description:
A triglyceride (TG, triacylglycerol, TAG, or triacylglyceride) is an ester derived from glycerol and three fatty acids. Triglycerides are the main constituents of body fat in humans and other animals, as well as vegetable fat. They are also present in the blood to enable the bidirectional transference of adipose fat and blood glucose from the liver, and are a major component of human skin oils. (Wikipedia) De novo biosynthesis of triglycerides is also known as the phosphatidic acid pathway, and it is mainly associated with the liver and adipose tissue. All membrane-localized enzymes are coloured dark green in the image. First, dihydroxyacetone phosphate (or glycerone phosphate) from glycolysis is used by the cytosolic enzyme glycerol-3-phosphate dehydrogenase [NAD(+)] to synthesize sn-glycerol 3-phosphate. Second, the mitochondrial outer membrane enzyme glycerol-3-phosphate acyltransferase esterifies an acyl-group to the sn-1 position of sn-glycerol 3-phosphate to form 1-acyl-sn-glycerol 3-phosphate (lysophosphatidic acid or LPA). The next three steps are localized to the endoplasmic reticulum membrane. The enzyme 1-acyl-sn-glycerol-3-phosphate acyltransferase converts LPA into phosphatidic acid (1,2-diacyl-sn-glycerol 3-phosphate) by esterifying an acyl-group to the sn-2 position of the glycerol backbone. Next, magnesium-dependent phosphatidate phosphatase catalyzes the conversion of phosphatidic acid into diacylglycerol. Last, the enzyme diacylglycerol O-acyltransferase synthesizes triacylglycerol from diacylglycerol and a fatty acyl-CoA.

Reactions among these elements:
1. Dihydroxyacetone phosphate + NADH => Glycerol 3-phosphate + NAD; enzyme: Glycerol-3-phosphate dehydrogenase [NAD(+)], cytoplasmic (GPD1)
2. Gondoyl-CoA + Glycerol 3-phosphate => Coenzyme A + LysoPA(20:1(11Z)/0:0); enzyme: Glycerol-3-phosphate acyltransferase (GNPAT)
3. LysoPA(20:1(11Z)/0:0) + Adrenoyl-CoA => Coenzyme A + PA(20:1(11Z)/22:4(7Z,10Z,13Z,16Z)); enzyme: 1-Acyl-sn-glycerol-3-phosphate acyltransferase (AGPAT1)
4. PA(20:1(11Z)/22:4(7Z,10Z,13Z,16Z)) + Water => DG(20:1(11Z)/22:4(7Z,10Z,13Z,16Z)/0:0) + Phosphate; enzyme: Phosphatidate phosphatase
5. DG(20:1(11Z)/22:4(7Z,10Z,13Z,16Z)/0:0) + Linoleoyl-CoA => TG(20:1(11Z)/22:4(7Z,10Z,13Z,16Z)/18:2(9Z,12Z)) + Coenzyme A; enzyme: Diacylglycerol O-acyltransferase

Proteins:
Glycerol-3-phosphate dehydrogenase [NAD(+)], cytoplasmic (GPD1, Q5EA88)

Metabolites:
Adrenoyl-CoA; Coenzyme A; DG(20:1(11Z)/22:4(7Z,10Z,13Z,16Z)/0:0); Dihydroxyacetone phosphate; Glycerol 3-phosphate; Gondoyl-CoA; Hydrogen Ion; Linoleoyl-CoA; LysoPA(20:1(11Z)/0:0); NAD; NADH; PA(20:1(11Z)/22:4(7Z,10Z,13Z,16Z)); Phosphate; TG(20:1(11Z)/22:4(7Z,10Z,13Z,16Z)/18:2(9Z,12Z)); Water

References:
PMID 16305752, PMID 16276094, PMID 11860120, PMID 19393038, PMID 11827942, PMID 12077321

Pathway: De Novo Triacylglycerol Biosynthesis TG(20:1(11Z)/22:4(7Z,10Z,13Z,16Z)/18:2(9Z,12Z)) (SMP0155505)